One subsystem of KBase model GCF_000180175.2, a genome-scale metabolic model of Plautia stali symbiont: 3 reactions and 3 genes.
The model file names no subsystems; reactions are grouped by the subsystem or pathway that their identifiers have in BiGG, VMH, KEGG or MetaCyc, so a group may be only a fragment of its pathway.

1. ATP:acetate phosphotransferase, EC 2.7.2.1, 2.7.2.15
   ATP + Acetate <-> ADP + Acetylphosphate  (cytosol)
   Genes: EO5_RS09125

2. acetyl-CoA:phosphate acetyltransferase, EC 2.3.1.8
   Phosphate + Acetyl-CoA <-> CoA + Acetylphosphate  (cytosol)
   Genes: EO5_RS09120

3. Taurine, 2-oxoglutarate:O2 oxidoreductase (sulfite-forming), EC 1.14.11.17
   O2 + 2-Oxoglutarate + Taurine -> CO2 + Succinate + Sulfite + Aminoacetaldehyde  (cytosol)
   Genes: EO5_RS16115

Genes: EO5_RS09125, EO5_RS09120, EO5_RS16115

Subsystem: Taurine and hypotaurine metabolism